# Phosphotransferase system (PTS) - Corynebacterium pseudotuberculosis CS_10
KEGG pathway cpsu02060
Organism: Corynebacterium pseudotuberculosis CS_10 (Prokaryotes > Bacteria > Actinomycetota > Corynebacterium)
Derived from the reference map by orthology, which does not show that the pathway is active here.
Class: Environmental Information Processing > Membrane transport

[Interactions and regulation (reference wiring, genes placed by orthology)]
* CPTB_01954 [ptsI] activates CPTB_01950 [ptsH] by phosphorylation.
* CPTB_01950 [ptsH] activates CPTB_00880 [crr], CPTB_00881 [nagE], CPTB_00033 [bglF], the complex of CPTB_00923 [ulaA] + CPTB_00924 [ulaC]/CPTB_00925 [ulaC] and CPTB_01860 [manP] by phosphorylation.
* CPTB_00880 [crr] is linked to D-Glucose 6-phosphate (relation type not given).
* CPTB_00881 [nagE] is linked to N-Acetyl-D-glucosamine 6-phosphate (relation type not given).
* CPTB_00880 [crr] is linked to Maltose 6'-phosphate/D-Glucose 6-phosphate (relation type not given).
* CPTB_00033 [bglF] is linked to Arbutin 6-phosphate/Salicin 6-phosphate (relation type not given).
* CPTB_00880 [crr] is linked to Arbutin 6-phosphate/Salicin 6-phosphate/6-Phospho-beta-D-glucosyl-(1,4)-D-glucose (relation type not given).
* CPTB_00880 [crr] is linked to N-Acetylmuramic acid 6-phosphate (relation type not given).
* CPTB_00880 [crr] is linked to alpha,alpha'-Trehalose 6-phosphate (relation type not given).
* CPTB_01860 [manP] activates D-Mannose 6-phosphate by phosphorylation.
* The complex of CPTB_00923 [ulaA] + CPTB_00924 [ulaC]/CPTB_00925 [ulaC] is linked to L-Ascorbate 6-phosphate (relation type not given).
* CPTB_01950 [ptsH] activates CPTB_01951 [fruA] by phosphorylation.
* D-Glucose is linked to CPTB_00880 [crr] (relation type not given).
* CPTB_01952 [fruK] is linked to beta-D-Fructose 1,6-bisphosphate (relation type not given).
* N-Acetyl-D-glucosamine is linked to CPTB_00881 [nagE] (relation type not given).
* Maltose/D-Glucose is linked to CPTB_00880 [crr] (relation type not given).
* Arbutin/Salicin is linked to CPTB_00033 [bglF] (relation type not given).
* Arbutin/Salicin/Cellobiose is linked to CPTB_00880 [crr] (relation type not given).
* alpha,alpha-Trehalose is linked to CPTB_00880 [crr] (relation type not given).
* N-Acetylmuramate is linked to CPTB_00880 [crr] (relation type not given).
* D-Mannose activates CPTB_01860 [manP] by phosphorylation.
* Ascorbate is linked to the complex of CPTB_00923 [ulaA] + CPTB_00924 [ulaC]/CPTB_00925 [ulaC] (relation type not given).

[Genes]
* CPTB_01954: Phosphoenolpyruvate-protein phosphotransferase of PTS system [K08483; EC 2.7.3.9]
* CPTB_01950: Phosphocarrier protein of PTS system [K02784]
* CPTB_00880: Phosphotransferase system IIC components, glucose/maltose/N-acetylglucosamine-specific [K02777; EC 2.7.1.-]
* CPTB_00881: PTS system, N-acetylglucosamine-specific IIA component / PTS system, N-acetylglucosamine-specific IIB component / PTS system, N-acetylglucosamine-specific IIC component [K02804; EC 2.7.1.193]
* CPTB_00033: phosphotransferase system IIC component, glucose/maltose/N-acetylglucosamine-specific [K02757; EC 2.7.1.-]
* CPTB_01860: PTS system, mannose-specific IIB component / PTS system, mannose-specific IIC component / PTS system, mannose-specific IIA component [K25814; EC 2.7.1.191]
* CPTB_00924: Putative phosphotransferase system protein [K02821; EC 2.7.1.194]
* CPTB_00925: Putative phosphotransferase system protein [K02821; EC 2.7.1.194]
* CPTB_00923: Putative integral membrane protein [K03475]
* CPTB_01951: PTS system, fructose-specific IIA component / PTS system, fructose-specific IIB component / PTS system, fructose-specific IIC component [K02770; EC 2.7.1.202]
* CPTB_01952: 1-phosphofructokinase [K00882; EC 2.7.1.56]
